One subsystem of . (ModelSEED/MicrobiomeNotebooks), a genome-scale metabolic model of Intestinibacter bartlettii DSM 16795: 17 reactions and 23 genes.
The model file names no subsystems; reactions are grouped by the subsystem or pathway that their identifiers have in BiGG, VMH, KEGG or MetaCyc, so a group may be only a fragment of its pathway.

- Acetyl-CoA + L-Serine => CoA + O-Acetyl-L-serine in the cytosol. acetyl-CoA:L-serine O-acetyltransferase (EC 2.3.1.30), encoded by ABMLLK_07840.
- H2S + O-Acetyl-L-serine => Acetate + L-Cysteine in the cytosol. O3-acetyl-L-serine:hydrogen-sulfide 2-amino-2-carboxyethyltransferase (EC 2.5.1.47, 2.5.1.65), encoded by ABMLLK_07845 or ABMLLK_12360.
- 2-Oxoglutarate + L-Cysteine <=> L-Glutamate + Mercaptopyruvate in the cytosol. L-Cysteine:2-oxoglutarate aminotransferase (EC 2.6.1.1, 2.6.1.3), encoded by ABMLLK_04100 or ABMLLK_08075 or ABMLLK_08315 or ABMLLK_09625 or ABMLLK_10265 or ABMLLK_13330.
- 2-Oxoglutarate + L-Cysteate <=> L-Glutamate + 3-Sulfopyruvate in the cytosol. L-Cysteate:2-oxoglutarate aminotransferase (EC 2.6.1.1), encoded by ABMLLK_04100 or ABMLLK_08075 or ABMLLK_08315 or ABMLLK_09625 or ABMLLK_10265 or ABMLLK_13330.
- L-Cysteine + O-Succinyl-L-homoserine => Succinate + H+ + (2R)-2-azaniumyl-4-{[(2R)-2-azaniumyl-2-carboxylatoethyl]sulfanyl}butanoate in the cytosol. O-Succinyl-L-homoserine succinate-lyase (adding cysteine) (EC 2.5.1.48, 4.2.99.9), encoded by ABMLLK_03040 or ABMLLK_04345 or ABMLLK_12365.
- H2O + 5-Methylthioadenosine <=> Adenine + 5-Methylthio-D-ribose in the cytosol. Methylthioadenosine methylthioribohydrolase (EC 3.2.2.16, 3.2.2.9), encoded by (ABMLLK_04565 or ABMLLK_10145) and (ABMLLK_04565 or ABMLLK_10145).
- H2O + S-Adenosyl-homocysteine <=> Adenine + S-Ribosylhomocysteine in the cytosol. S-Adenosyl-L-homocysteine homocysteinylribohydrolase (EC 3.2.2.9), encoded by ABMLLK_04565 or ABMLLK_10145.
- S-Ribosylhomocysteine => Homocysteine + N-(3-Oxododecanoyl)homoserine lactone in the cytosol. S-(5-deoxy-D-ribos-5-yl)-L-homocysteine homocysteine-lyase[(4S)-4,5-dihydroxypentan-2,3-dione-forming] (EC 4.4.1.21), encoded by ABMLLK_00550.
- Homocysteine + 5-Methyltetrahydrofolate <=> L-Methionine + Tetrahydrofolate in the cytosol. 5-Methyltetrahydrofolate:L-homocysteine S-methyltransferase (EC 2.1.1.13), encoded by ABMLLK_00560 or ABMLLK_00555.
- H2O + ATP + L-Methionine => Phosphate + PPi + S-Adenosyl-L-methionine + H+ in the cytosol. ATP:L-methionine S-adenosyltransferase (EC 2.5.1.6), encoded by ABMLLK_13070.
- H2O + L-Methionine <=> NH3 + 2-Oxobutyrate + MTTL in the cytosol. L-methionine methanethiol-lyase (deaminating;2-oxobutanoate-forming) (EC 4.4.1.11), encoded by ABMLLK_06360 or ABMLLK_12400.
- H2S2O3 + O-Acetyl-L-homoserine + trdrd => Acetate + H+ + Sulfite + Homocysteine + trdox in the cytosol. O-acetyl-L-homoserine acetate-lyase (L-homocysteine forming), encoded by ABMLLK_03040 or ABMLLK_04345 or ABMLLK_12365.
- H2S + O-Acetyl-L-homoserine => Acetate + Homocysteine in the cytosol. O-acetyl-L-homoserine:hydrogen sulfide S-(3-amino-3-carboxypropyl)transferase (EC 2.5.1.49, 4.2.99.10), encoded by ABMLLK_03040 or ABMLLK_04345 or ABMLLK_12365.
- H2O + S-Adenosyl-homocysteine => Homocysteine + Adenosine in the cytosol. S-Adenosyl-L-homocysteine hydrolase (EC 3.3.1.1), encoded by ABMLLK_11945.
- Succinyl-CoA + L-Homoserine => CoA + O-Succinyl-L-homoserine in the cytosol. Succinyl-CoA:L-homoserine O-succinyltransferase (EC 2.3.1.46), encoded by ABMLLK_07515.
- H2S + O-Succinyl-L-homoserine => Succinate + Homocysteine in the cytosol. O4-succinyl-L-homoserine:hydrogen sulfide S-(3-amino-3-carboxypropyl)transferase (EC 2.5.1.-, 2.5.1.48), encoded by ABMLLK_03040 or ABMLLK_04345 or ABMLLK_12365.
- H+ + 3-Sulfinoalanine <=> L-Alanine + Sulfur dioxide in the cytosol. 3-Sulfino-L-alanine 4-carboxy-lyase (EC 4.1.1.12), encoded by ABMLLK_01960.

Genes: ABMLLK_07840, ABMLLK_04565, ABMLLK_10145, ABMLLK_07845, ABMLLK_12360, ABMLLK_03040, ABMLLK_04345, ABMLLK_12365, ABMLLK_13070, ABMLLK_04100, ABMLLK_08075, ABMLLK_08315, ABMLLK_09625, ABMLLK_10265, ABMLLK_13330, ABMLLK_06360, ABMLLK_12400, ABMLLK_00560, ABMLLK_00555, ABMLLK_11945, ABMLLK_07515, ABMLLK_00550, ABMLLK_01960

Subsystem: Cysteine and methionine metabolism